A KEGG organism pathway
Organism: Paraburkholderia phytofirmans OLGA172 (Prokaryotes > Bacteria > Betaproteobacteria > Paraburkholderia)
Genes are placed on KEGG's reference pathway by orthology. The organism may not use every step.

## Reactions
2-Bromomaleylacetate => 2-Maleylacetate. 2-Bromomaleylacetate + NADH + H+ <=> 2-Maleylacetate + NAD+ + Bromide (R07781, EC 1.3.1.32). Catalysed by maleylacetate reductase: AYM40_28700, AYM40_04935, AYM40_29075, AYM40_33035, AYM40_33070.
2-Fluorobenzoate => 2-Fluorocyclohexadiene-cis,cis-1,2-diol-1-carboxylate. 2-Fluorobenzoate + NADH + H+ + Oxygen <=> 2-Fluorocyclohexadiene-cis,cis-1,2-diol-1-carboxylate + NAD+ (R08100, EC 1.14.12.10). Catalysed by benzoate/toluate 1,2-dioxygenase subunit alpha: AYM40_25990; benzoate/toluate 1,2-dioxygenase subunit beta: AYM40_25995; benzoate/toluate 1,2-dioxygenase reductase component: AYM40_26000.
2-Fluorobenzoate => 6-Fluorocyclohexadiene-cis,cis-1,2-diol-1-carboxylate. 2-Fluorobenzoate + NADH + H+ + Oxygen <=> 6-Fluorocyclohexadiene-cis,cis-1,2-diol-1-carboxylate + NAD+ (R08101, EC 1.14.12.10). Catalysed by benzoate/toluate 1,2-dioxygenase subunit alpha: AYM40_25990; benzoate/toluate 1,2-dioxygenase subunit beta: AYM40_25995; benzoate/toluate 1,2-dioxygenase reductase component: AYM40_26000.
3-Fluorocatechol => 2-Fluoro-cis,cis-muconate. 3-Fluorocatechol + Oxygen <=> 2-Fluoro-cis,cis-muconate (R08114, EC 1.13.11.1). Catalysed by catechol 1,2-dioxygenase: AYM40_25985, AYM40_09590, AYM40_29055.
5-Fluoromuconolactone => 2-Maleylacetate. 5-Fluoromuconolactone + H2O <=> 2-Maleylacetate + Hydrofluoric acid (R08120, EC 3.1.1.45). Catalysed by carboxymethylenebutenolidase: AYM40_00665, AYM40_04930, AYM40_29810, AYM40_33075, AYM40_33095, AYM40_22430, AYM40_22835.
4-Fluorocatechol => 3-Fluoro-cis,cis-muconate. 4-Fluorocatechol + Oxygen <=> 3-Fluoro-cis,cis-muconate (R08115, EC 1.13.11.1). Catalysed by catechol 1,2-dioxygenase: AYM40_25985, AYM40_09590, AYM40_29055.
3-Fluoro-cis,cis-muconate <=> 4-Fluoromuconolactone (R08116, EC 5.5.1.1). Catalysed by muconate cycloisomerase: AYM40_25975, AYM40_04925, AYM40_09585.
4-Fluoromuconolactone => 2-Maleylacetate. 4-Fluoromuconolactone + H2O <=> 2-Maleylacetate + Hydrofluoric acid (R08121, EC 3.1.1.45). Catalysed by carboxymethylenebutenolidase: AYM40_00665, AYM40_04930, AYM40_29810, AYM40_33075, AYM40_33095, AYM40_22430, AYM40_22835.
3-Fluorobenzoate => 3-Fluorocyclohexadiene-cis,cis-1,2-diol-1-carboxylate. 3-Fluorobenzoate + NADH + Oxygen + H+ <=> 3-Fluorocyclohexadiene-cis,cis-1,2-diol-1-carboxylate + NAD+ (R08108, EC 1.14.12.10). Catalysed by benzoate/toluate 1,2-dioxygenase subunit alpha: AYM40_25990; benzoate/toluate 1,2-dioxygenase subunit beta: AYM40_25995; benzoate/toluate 1,2-dioxygenase reductase component: AYM40_26000.
3-Fluorocyclohexadiene-cis,cis-1,2-diol-1-carboxylate => 3-Fluorocatechol. 3-Fluorocyclohexadiene-cis,cis-1,2-diol-1-carboxylate + NAD+ <=> 3-Fluorocatechol + NADH + CO2 + H+ (R08111, EC 1.3.1.25). Catalysed by dihydroxycyclohexadiene carboxylate dehydrogenase: benD (AYM40_26005).
3-Fluorobenzoate => 5-Fluorocyclohexadiene-cis,cis-1,2-diol-1-carboxylate. 3-Fluorobenzoate + NADH + H+ + Oxygen <=> 5-Fluorocyclohexadiene-cis,cis-1,2-diol-1-carboxylate + NAD+ (R08109, EC 1.14.12.10). Catalysed by benzoate/toluate 1,2-dioxygenase subunit alpha: AYM40_25990; benzoate/toluate 1,2-dioxygenase subunit beta: AYM40_25995; benzoate/toluate 1,2-dioxygenase reductase component: AYM40_26000.
5-Fluorocyclohexadiene-cis,cis-1,2-diol-1-carboxylate => 4-Fluorocatechol. 5-Fluorocyclohexadiene-cis,cis-1,2-diol-1-carboxylate + NAD+ <=> 4-Fluorocatechol + NADH + CO2 + H+ (R08112, EC 1.3.1.25). Catalysed by dihydroxycyclohexadiene carboxylate dehydrogenase: benD.
4-Fluorobenzoate => 4-Fluorocyclohexadiene-cis,cis-1,2-diol-1-carboxylate. 4-Fluorobenzoate + NADH + H+ + Oxygen <=> 4-Fluorocyclohexadiene-cis,cis-1,2-diol-1-carboxylate + NAD+ (R08110, EC 1.14.12.10). Catalysed by benzoate/toluate 1,2-dioxygenase subunit alpha: AYM40_25990; benzoate/toluate 1,2-dioxygenase subunit beta: AYM40_25995; benzoate/toluate 1,2-dioxygenase reductase component: AYM40_26000.
4-Fluorocyclohexadiene-cis,cis-1,2-diol-1-carboxylate => 4-Fluorocatechol. 4-Fluorocyclohexadiene-cis,cis-1,2-diol-1-carboxylate + NAD+ <=> 4-Fluorocatechol + NADH + CO2 + H+ (R08113, EC 1.3.1.25). Catalysed by dihydroxycyclohexadiene carboxylate dehydrogenase: benD.

Name of this pathway: Fluorobenzoate degradation - Paraburkholderia phytofirmans OLGA172
KEGG pathway buz00364
Class: Metabolism > Xenobiotics biodegradation and metabolism
